Arabidopsis_lyrata_SEED_model (dengxiao01/model_contorl): Glutathione metabolism
Organism: Arabidopsis lyrata
7 reactions and 4 genes.
The model file names no subsystems; reactions are grouped by the subsystem or pathway that their identifiers have in BiGG, VMH, KEGG or MetaCyc, so a group may be only a fragment of its pathway.

1. glutathione:NADP+ oxidoreductase, EC 1.6.4.2, 1.8.1.7
   NADP + 2 GSH <=> NADPH + H+ + Oxidized glutathione  (cytosol_0)
   Genes: 485870

2. glutathione:NADP+ oxidoreductase, EC 1.6.4.2, 1.8.1.7
   NADP + 2 GSH <=> NADPH + H+ + Oxidized glutathione  (stroma_0)
   Genes: 485870

3. glutathione:NADP+ oxidoreductase, EC 1.6.4.2, 1.8.1.7
   NADP + 2 GSH <=> NADPH + H+ + Oxidized glutathione  (mitochondria_0)
   Genes: 485870

4. Isocitrate NADP plus oxidoreductase decarboxylating, EC 1.1.1.42
   NADP + D-threo-Isocitric acid => NADPH + CO2 + 2-Oxoglutarate  (cytosol_0)
   Genes: 488300 or 475696 or 474695

5. Isocitrate NADP plus oxidoreductase decarboxylating d0, EC 1.1.1.42
   NADP + D-threo-Isocitric acid => NADPH + CO2 + 2-Oxoglutarate  (stroma_0)
   Genes: 488300 or 475696 or 474695

6. Isocitrate NADP plus oxidoreductase decarboxylating m0, EC 1.1.1.42
   NADP + D-threo-Isocitric acid => NADPH + CO2 + 2-Oxoglutarate  (mitochondria_0)
   Genes: 488300 or 475696 or 474695

7. Isocitrate NADP plus oxidoreductase decarboxylating x0, EC 1.1.1.42
   NADP + D-threo-Isocitric acid => NADPH + CO2 + 2-Oxoglutarate  (peroxisome_0)
   Genes: 488300 or 475696 or 474695

Genes: 485870, 488300, 475696, 474695